Pentose phosphate pathway in Listeria monocytogenes EGD-e
Subsystem of KBase model GCF_000196035.1, a genome-scale metabolic model of Listeria monocytogenes EGD-e. It holds 12 reactions and 26 genes.
The model file names no subsystems; reactions are grouped by the subsystem or pathway that their identifiers have in BiGG, VMH, KEGG or MetaCyc, so a group may be only a fragment of its pathway.

- deoxyribose-1-phosphate <-> deoxyribose-5-phosphate in the cytosol. 2-Deoxy-D-ribose 1-phosphate 1,5-phosphomutase (EC 5.4.2.7), encoded by drm [lmo1954].
- deoxyribose-5-phosphate <-> Acetaldehyde + Glyceraldehyde3-phosphate in the cytosol. 2-deoxy-D-ribose-5-phosphate acetaldehyde-lyase (D-glyceraldehyde-3-phosphate-forming) (EC 4.1.2.4), encoded by dra [lmo1995].
- Glyceraldehyde3-phosphate + Sedoheptulose7-phosphate <-> D-fructose-6-phosphate + D-Erythrose4-phosphate in the cytosol. sedoheptulose-7-phosphate:D-glyceraldehyde-3-phosphate glyceronetransferase (EC 2.2.1.2), encoded by lmo0343 and lmo0500 and lmo0643 and lmo2743.
- Glyceraldehyde3-phosphate + Sedoheptulose7-phosphate <-> ribose-5-phosphate + D-Xylulose5-phosphate in the cytosol. Sedoheptulose-7-phosphate:D-glyceraldehyde-3-phosphate glycolaldehyde transferase (EC 2.2.1.1), encoded by (lmo2660 and tkt [lmo1305] and lmo0342) or lmo1033 or lmo1032.
- ribose-5-phosphate <-> D-Ribulose5-phosphate in the cytosol. D-ribose-5-phosphate aldose-ketose-isomerase (EC 5.3.1.6), encoded by lmo0975 or (lmo0345 and lmo2662 and lmo0498 and lmo2674).
- D-Ribulose5-phosphate <-> D-Xylulose5-phosphate in the cytosol. D-Ribulose-5-phosphate 3-epimerase (EC 5.1.3.1), encoded by lmo2661 and lmo0505 and lmo1818 and lmo0499 and lmo2659.
- ATP + ribose-5-phosphate <-> AMP + H+ + PRPP in the cytosol. ATP:D-ribose-5-phosphate diphosphotransferase (EC 2.7.6.1), encoded by prs [lmo0509] and prs [lmo0199].
- Ribose 1-phosphate <-> ribose-5-phosphate in the cytosol. D-Ribose 1,5-phosphomutase (EC 5.4.2.2, 5.4.2.7), encoded by drm [lmo1954].
- ATP + GLCN <-> ADP + H+ + 6-Phospho-D-gluconate in the cytosol. ATP:D-Gluconate 6-phosphotransferase (EC 2.7.1.12), encoded by lmo2712.
- NADP + 6-Phospho-D-gluconate -> NADPH + CO2 + D-Ribulose5-phosphate in the cytosol. 6-Phospho-D-gluconate:NADP+ 2-oxidoreductase (decarboxylating) (EC 1.1.1.351, 1.1.1.44), encoded by lmo1376.
- NADP + beta-D-Glucose 6-phosphate <-> NADPH + H+ + 6-phospho-D-glucono-1-5-lactone in the cytosol. beta-D-Glucose-6-phosphate:NADP+ 1-oxoreductase (EC 1.1.1.49), encoded by lmo1978.
- H2O + 6-phospho-D-glucono-1-5-lactone -> H+ + 6-Phospho-D-gluconate in the cytosol. 6-Phospho-D-glucono-1,5-lactone lactonohydrolase (EC 3.1.1.31), encoded by lmo0558.

Genes: lmo0975, lmo0345, lmo2662, lmo0498, lmo2674, lmo2661, lmo0505, lmo1818, lmo0499, lmo2659, lmo0558, lmo0343, lmo0500, lmo0643, lmo2743, drm, dra, prs, lmo1376, lmo2660, tkt, lmo0342, lmo1033, lmo1032, lmo2712, lmo1978